One subsystem of 359787.11 (emmamglass/PATHGENN), a genome-scale metabolic model of Staphylococcus aureus subsp. aureus JH1: 24 reactions and 26 genes.
The model file names no subsystems; reactions are grouped by the subsystem or pathway that their identifiers have in BiGG, VMH, KEGG or MetaCyc, so a group may be only a fragment of its pathway.
The model names genes by KEGG entries, such as mem:Memar_0453. These are probably homologs, not this organism's own genes.

- Acetyl-CoA + L-Serine <=> CoA + O-Acetyl-L-serine in the cytosol. Serine Acetyltransferase (EC 2.3.1.30), encoded by mem:Memar_0453 or cnr:EB819_08515 or sau:SA0487.
- H2S + O-Acetyl-L-serine => Acetate + L-Cysteine in the cytosol. Cysteine Synthase (EC 2.5.1.47, 2.5.1.65), encoded by sah:SaurJH1_0548 or carc:NY10_1407 or sesp:BN6_39490.
- Mercaptopyruvate + L-Glutamate <=> 2-Oxoglutarate + L-Cysteine in the cytosol. CGT (EC 2.6.1.1, 2.6.1.3), encoded by tphg:FUT81_09625.
- 4-methylthio 2-oxobutyrate + L-Glutamate <=> L-Methionine + 2-Oxoglutarate in the cytosol. 2-keto-4-methylthiobutyrate transamination (EC 2.6.1.5, 2.6.1.57), encoded by mdv:C5Q96_00430 or sau:SA2347.
- L-Cysteate + 2-Oxoglutarate <=> 3-Sulfopyruvate + L-Glutamate in the cytosol. L-Cysteate:2-oxoglutarate aminotransferase (EC 2.6.1.1), encoded by tphg:FUT81_09625.
- 3-Sulfinoalanine + 2-Oxoglutarate <=> 3-Sulfinopyruvate + L-Glutamate in the cytosol. 3-Sulfino-L-Alanine:2-Oxoglutarate Aminotransferase (EC 2.6.1.1), encoded by tphg:FUT81_09625.
- H2O + L-Methionine + trdox <=> L-Methionine S-oxide + trdrd in the cytosol. L-methionine:oxidized-thioredoxin S-oxidoreductase (EC 1.8.4.13, 1.8.4.14), encoded by sau:SA1540.
- 5-Methyltetrahydrofolate + Homocysteine <=> L-Methionine + Tetrahydrofolate in the cytosol. 5-Methyltetrahydrofolate:L-homocysteine S-methyltransferase (EC 2.1.1.13), encoded by sagr:SAIL_20510 or daa:AKL17_2636.
- H2O + ATP + L-Methionine => Phosphate + PPi + S-Adenosyl-L-methionine + H+ in the cytosol. Methionine Adenosyltransferase (EC 2.5.1.6), encoded by sau:SA1608.
- DNA cytosine + S-Adenosyl-L-methionine <=> DNA 5-methylcytosine + S-Adenosyl-homocysteine + H+ in the cytosol. DNA (cytosine-5-)-methyltransferase (EC 2.1.1.37), encoded by ank:AnaeK_3948.
- H2O + S-Adenosyl-homocysteine <=> S-Ribosylhomocysteine + Adenine in the cytosol. S-Adenosyl-L-homocysteine homocysteinylribohydrolase (EC 3.2.2.9), encoded by sau:SA1427.
- 5-Methylthioadenosine + H2O <=> 5-Methylthio-D-ribose + Adenine in the cytosol. 5'-methylthioadenosine nucleosidase (EC 3.2.2.16, 3.2.2.9), encoded by sau:SA1427.
- S-Ribosylhomocysteine => N-(3-Oxododecanoyl)homoserine lactone + Homocysteine in the cytosol. S-(5-deoxy-D-ribos-5-yl)-L-homocysteine homocysteine-lyase[(4S)-4,5-dihydroxypentan-2,3-dione-forming] (EC 4.4.1.21), encoded by sau:SA1936.
- Homocysteine + 5-Methyltetrahydropteroyltri-L-glutamate => Tetrahydropteroyltri-L-glutamate + L-Methionine in the cytosol. 5-Methyltetrahydropteroyltriglutamate---Homocysteine S-Methyltransferase (EC 2.1.1.14), encoded by sah:SaurJH1_0414.
- L-Cysteine + O-Acetyl-L-homoserine => Acetate + H+ + Cystathionine in the cytosol. O-Acetyl-L-Homoserine Succinate-Lyase (Adding Cysteine) (EC 2.5.1.48), encoded by sau:SA0347.
- L-Cysteine + O-Succinyl-L-homoserine => (2R)-2-azaniumyl-4-{[(2R)-2-azaniumyl-2-carboxylatoethyl]sulfanyl}butanoate + Succinate + H+ in the cytosol. O-Succinylhomoserine (Thiol)-Lyase (EC 2.5.1.48, 4.2.99.9), encoded by sau:SA0347.
- H2O + (2R)-2-azaniumyl-4-{[(2R)-2-azaniumyl-2-carboxylatoethyl]sulfanyl}butanoate => NH3 + Pyruvate + Homocysteine in the cytosol. Beta-cystathionase (EC 4.4.1.8), encoded by sau:SA0346 or fia:NA23_01565.
- L-Cystine + H2O <=> Thiocysteine + NH3 + Pyruvate in the cytosol. L-Cystine L-Cysteine-Lyase (Deaminating) (EC 4.4.1.1, 4.4.1.8), encoded by sau:SA0346 or fia:NA23_01565 or sau:SA0419.
- H2O + L-Cysteine => NH3 + Pyruvate + H+ + H2S in the cytosol. L-Cysteine Hydrogen-Sulfide-Lyase (Deaminating; Pyruvate-Forming) (EC 4.1.99.1, 4.4.1.1, 4.4.1.28), encoded by sau:SA0346 or fia:NA23_01565 or sau:SA0419.
- Succinyl-CoA + L-Homoserine => O-Succinyl-L-homoserine + CoA in the cytosol. Homoserine O-Succinyltransferase (EC 2.3.1.46), encoded by sah:SaurJH1_0012.
- H2O + O-Succinyl-L-homoserine => NH3 + Succinate + H+ + 2-Oxobutyrate in the cytosol. METBALT-RXN (EC 2.5.1.48, 4.3.1.-), encoded by sau:SA0347.
- Acetyl-CoA + L-Homoserine => O-Acetyl-L-homoserine + CoA in the cytosol. Acetyl-CoA:L-homoserine O-acetyltransferase (EC 2.3.1.31), encoded by sah:SaurJH1_0012.
- L-Serine <=> Dehydroalanine + H2O in the cytosol. L-Serine hydro-lyase (deaminating) (EC 4.3.1.17), encoded by sau:SA2319 or sau:SA2318.
- 3-Mercaptolactate + NAD <=> NADH + H+ + Mercaptopyruvate in the cytosol. 3-Mercaptolactate:NAD+ oxidoreductase (EC 1.1.1.27), encoded by sau:SA2395 or sau:SA0232.

Genes: mdv:C5Q96_00430, sau:SA2347, sah:SaurJH1_0548, carc:NY10_1407, sesp:BN6_39490, tphg:FUT81_09625, mem:Memar_0453, cnr:EB819_08515, sau:SA0487, sau:SA1540, sah:SaurJH1_0012, sau:SA0347, sah:SaurJH1_0414, sau:SA0346, fia:NA23_01565, sau:SA0419, sau:SA1427, sau:SA2319, sau:SA2318, sagr:SAIL_20510, daa:AKL17_2636, sau:SA1608, sau:SA1936, ank:AnaeK_3948, sau:SA2395, sau:SA0232

Subsystem: Cysteine and methionine metabolism